Anthocyanin biosynthesis in an organism or community that the file does not name
Subsystem of Azorhizobium_SEED_model (AzizBenA/iABA974_SoF1_GEM), a genome-scale metabolic model of an organism or community that the file does not name. It holds 6 reactions and 1 gene.
The model file names no subsystems; reactions are grouped by the subsystem or pathway that their identifiers have in BiGG, VMH, KEGG or MetaCyc, so a group may be only a fragment of its pathway.

1. hydroxycinnamoyl CoA anthocyanidin 3 5 diglucoside 5 O glucoside 6 O hydroxycinnamoyltransferase (rxn07670_c0), EC 2.3.1.153
   4-Coumaroyl-CoA + Pelargonin ⇌ CoA + Pelargonidin 3-O-beta-D-glucoside 5-O-(6-coumaroyl-beta-D-glucoside)  (cytosol_0)
   Genes: fig|6666666.1103130.peg.3220

2. hydroxycinnamoyl CoA anthocyanidin 3 5 diglucoside 5 O glucoside 6 O hydroxycinnamoyltransferase (rxn07721_c0), EC 2.3.1.153
   Caffeoyl-CoA + Cyanin ⇌ CoA + Cyanidin 3-glucoside 5-caffeoylglucoside  (cytosol_0)
   Genes: fig|6666666.1103130.peg.3220

3. hydroxycinnamoyl CoA anthocyanidin 3 5 diglucoside 5 O glucoside 6 O hydroxycinnamoyltransferase (rxn07734_c0), EC 2.3.1.153
   Caffeoyl-CoA + Delphin ⇌ CoA + Delphinidin 3-glucoside 5-caffoyl-glucoside  (cytosol_0)
   Genes: fig|6666666.1103130.peg.3220

4. hydroxycinnamoyl CoA anthocyanidin 3 5 diglucoside 5 O glucoside 6 O hydroxycinnamoyltransferase (rxn07673_c0), EC 2.3.1.153
   4-Coumaroyl-CoA + Delphin ⇌ CoA + Delphinidin 3-O-beta-D-glucoside 5-O-(6-coumaroyl-beta-D-glucoside)  (cytosol_0)
   Genes: fig|6666666.1103130.peg.3220

5. hydroxycinnamoyl CoA anthocyanidin 3 5 diglucoside 5 O glucoside 6 O hydroxycinnamoyltransferase (rxn07720_c0), EC 2.3.1.153
   Caffeoyl-CoA + Pelargonin ⇌ CoA + Pelargonidin 3-glucoside 5-caffeoylglucoside  (cytosol_0)
   Genes: fig|6666666.1103130.peg.3220

6. hydroxycinnamoyl CoA anthocyanidin 3 5 diglucoside 5 O glucoside 6 O hydroxycinnamoyltransferase (rxn07672_c0), EC 2.3.1.153
   4-Coumaroyl-CoA + Cyanin ⇌ CoA + Cyanidin 3-O-beta-D-glucoside 5-O-(6-coumaroyl-beta-D-glucoside)  (cytosol_0)
   Genes: fig|6666666.1103130.peg.3220